Pathway: Nucleotide metabolism - Halomicrobium mukohataei JP60
KEGG pathway halz01232
Organism: Halomicrobium mukohataei JP60 (Prokaryotes > Archaea > Methanobacteriota > Halomicrobium)
Genes are placed on KEGG's reference pathway by orthology. The organism may not use every step.
Class: Pathway map

[Deoxyribonucleotide biosynthesis, ADP/GDP/CDP/UDP => dATP/dGTP/dCTP/dUTP (module M00053, complete in this genome)]
1. ADP => dADP. dADP + Thioredoxin disulfide + H2O <=> Thioredoxin + ADP (R02017, EC 1.17.4.1). Catalysed by ribonucleoside-diphosphate reductase alpha chain: E5139_11950, E5139_16610; ribonucleoside-diphosphate reductase beta chain: E5139_15840, E5139_16615.
2. dADP <=> dATP. ATP + dADP <=> ADP + dATP (R01137, EC 2.7.4.6). Catalysed by nucleoside-diphosphate kinase: E5139_00395.
3. New starting compound: GDP => dGDP. dGDP + Thioredoxin disulfide + H2O <=> GDP + Thioredoxin (R02019, EC 1.17.4.1). Catalysed by ribonucleoside-diphosphate reductase alpha chain: E5139_11950, E5139_16610; ribonucleoside-diphosphate reductase beta chain: E5139_15840, E5139_16615.
4. dGDP <=> dGTP. ATP + dGDP <=> ADP + dGTP (R01857, EC 2.7.4.6). Catalysed by nucleoside-diphosphate kinase: E5139_00395.
5. New starting compound: CDP => dCDP. dCDP + Thioredoxin disulfide + H2O <=> Thioredoxin + CDP (R02024, EC 1.17.4.1). Catalysed by ribonucleoside-diphosphate reductase alpha chain: E5139_11950, E5139_16610; ribonucleoside-diphosphate reductase beta chain: E5139_15840, E5139_16615.
6. dCDP <=> dCTP. ATP + dCDP <=> ADP + dCTP (R02326, EC 2.7.4.6). Catalysed by nucleoside-diphosphate kinase: E5139_00395.
7. New starting compound: UDP <=> dUDP. dUDP + Thioredoxin disulfide + H2O <=> Thioredoxin + UDP (R02018, EC 1.17.4.1). Catalysed by ribonucleoside-diphosphate reductase alpha chain: E5139_11950, E5139_16610; ribonucleoside-diphosphate reductase beta chain: E5139_15840, E5139_16615.
8. dUDP <=> dUTP. ATP + dUDP <=> ADP + dUTP (R02331, EC 2.7.4.6). Catalysed by nucleoside-diphosphate kinase: E5139_00395.

[Pyrimidine deoxyribonucleotide biosynthesis, UDP => dTTP (module M00938, complete in this genome)]
1. UDP <=> dUDP. Reaction R02018 (E5139_11950, E5139_16610, E5139_15840, E5139_16615), as in step 7 of module M00053.
2. dUDP <=> dUTP. Reaction R02331 (E5139_00395), as in step 8 of module M00053.
3. dUTP => dUMP. dUTP + H2O <=> dUMP + Diphosphate (R02100, EC 3.6.1.23). Catalysed by dUTP diphosphatase: E5139_06135.
4. dUMP => dTMP. dUMP + 5,10-Methylenetetrahydrofolate <=> Dihydrofolate + dTMP (R02101, EC 2.1.1.45). Catalysed by thymidylate synthase: thyA (E5139_02300).
5. dTMP => dTDP. ATP + dTMP <=> ADP + dTDP (R02094, EC 2.7.4.9). Catalysed by dTMP kinase: E5139_10210.
6. dTDP <=> dTTP. ATP + dTDP <=> ADP + dTTP (R02093, EC 2.7.4.6). Catalysed by nucleoside-diphosphate kinase: E5139_00395.

[Pyrimidine ribonucleotide biosynthesis, UMP => UDP/UTP,CDP/CTP (module M00052, complete in this genome)]
1. UMP <=> UDP. ATP + UMP <=> ADP + UDP (R00158, EC 2.7.4.22). Catalysed by uridylate kinase: E5139_09630.
2. UDP <=> UTP. ATP + UDP <=> ADP + UTP (R00156, EC 2.7.4.6). Catalysed by nucleoside-diphosphate kinase: E5139_00395.
3. UTP => CTP. ATP + UTP + Ammonia <=> ADP + Orthophosphate + CTP (R00571, EC 6.3.4.2). Catalysed by CTP synthase: pyrG (E5139_10125). Alternatively: ATP + UTP + L-Glutamine + H2O <=> ADP + Orthophosphate + CTP + L-Glutamate (R00573, EC 6.3.4.2). Catalysed by CTP synthase: pyrG.
4. CTP <=> CDP. ATP + CDP <=> ADP + CTP (R00570, EC 2.7.4.6). Catalysed by nucleoside-diphosphate kinase: E5139_00395.

[Adenine ribonucleotide biosynthesis, IMP => ADP,ATP (module M00049, complete in this genome)]
1. IMP => N6-(1,2-Dicarboxyethyl)-AMP. GTP + IMP + L-Aspartate <=> GDP + Orthophosphate + N6-(1,2-Dicarboxyethyl)-AMP (R01135, EC 6.3.4.4). Catalysed by adenylosuccinate synthase: E5139_06635, E5139_14015.
2. N6-(1,2-Dicarboxyethyl)-AMP => AMP. N6-(1,2-Dicarboxyethyl)-AMP <=> Fumarate + AMP (R01083, EC 4.3.2.2). Catalysed by adenylosuccinate lyase: purB (E5139_03020).
3. AMP <=> ADP. ATP + AMP <=> 2 ADP (R00127, EC 2.7.4.3). Catalysed by adenylate kinase: E5139_11805; adenylate kinase: E5139_15000.
4. ADP <=> ATP. ATP + NDP <=> ADP + Nucleoside triphosphate (R00331, EC 2.7.4.6). Catalysed by nucleoside-diphosphate kinase: E5139_00395.

[Guanine ribonucleotide biosynthesis, IMP => GDP,GTP (module M00050, partly present)]
1. IMP => Xanthosine 5'-phosphate. IMP + NAD+ + H2O <=> Xanthosine 5'-phosphate + NADH + H+ (R01130, EC 1.1.1.205). Catalysed by IMP dehydrogenase: guaB (E5139_14915).
2. Xanthosine 5'-phosphate => GMP. ATP + Xanthosine 5'-phosphate + Ammonia <=> AMP + Diphosphate + GMP (R01230, EC 6.3.5.2). Catalysed by GMP synthase (glutamine-hydrolysing): E5139_03470, E5139_08780, guaA (E5139_10130). Alternatively: ATP + Xanthosine 5'-phosphate + L-Glutamine + H2O <=> AMP + Diphosphate + GMP + L-Glutamate (R01231, EC 6.3.5.2). Catalysed by GMP synthase (glutamine-hydrolysing): E5139_03470, E5139_08780, guaA.
3. GMP <=> GDP. Reaction R00332. No gene is listed for this step.
4. GDP <=> GTP. ATP + GDP <=> ADP + GTP (R00330, EC 2.7.4.6). Catalysed by nucleoside-diphosphate kinase: E5139_00395.

[Further reactions]
- IMP => Inosine. IMP + H2O <=> Inosine + Orthophosphate (R01126, EC 3.1.3.5). Catalysed by 5'/3'-nucleotidase: surE (E5139_14900).
- AMP => Adenosine. AMP + H2O <=> Adenosine + Orthophosphate (R00183, EC 3.1.3.5). Catalysed by 5'/3'-nucleotidase: surE.
- GMP => Guanosine. GMP + H2O <=> Guanosine + Orthophosphate (R01227, EC 3.1.3.5). Catalysed by 5'/3'-nucleotidase: surE.
- Guanosine <=> Guanine. Guanosine + Orthophosphate <=> Guanine + alpha-D-Ribose 1-phosphate (R02147, EC 2.4.2.15). Catalysed by guanosine phosphorylase: E5139_10760.
- Adenine <=> AMP. AMP + Diphosphate <=> Adenine + 5-Phospho-alpha-D-ribose 1-diphosphate (R00190, EC 2.4.2.7). Catalysed by adenine phosphoribosyltransferase: E5139_01630.
- dGMP => Deoxyguanosine. dGMP + H2O <=> Deoxyguanosine + Orthophosphate (R01968, EC 3.1.3.5). Catalysed by 5'/3'-nucleotidase: surE.
- Uracil => UMP. UMP + Diphosphate <=> Uracil + 5-Phospho-alpha-D-ribose 1-diphosphate (R00966, EC 2.4.2.9). Catalysed by uracil phosphoribosyltransferase: upp (E5139_07555).
- UMP => Uridine. UMP + H2O <=> Uridine + Orthophosphate (R00963, EC 3.1.3.5). Catalysed by 5'/3'-nucleotidase: surE.
- Uridine => UMP. ATP + Uridine <=> ADP + UMP (R00964, EC 2.7.1.48). Catalysed by uridine kinase: E5139_09810.
- Uridine => UMP. GTP + Uridine <=> GDP + UMP (R00968, EC 2.7.1.48). Catalysed by uridine kinase: E5139_09810.
- Uridine <=> Uracil. Uridine + Orthophosphate <=> Uracil + alpha-D-Ribose 1-phosphate (R01876, EC 2.4.2.3). Catalysed by uridine phosphorylase: E5139_00995.
- CMP => Cytidine. CMP + H2O <=> Cytidine + Orthophosphate (R00511, EC 3.1.3.5). Catalysed by 5'/3'-nucleotidase: surE.
- Cytidine => CMP. ATP + Cytidine <=> ADP + CMP (R00513, EC 2.7.1.48). Catalysed by uridine kinase: E5139_09810.
- CMP <=> CDP. ATP + CMP <=> ADP + CDP (R00512, EC 2.7.4.25). Catalysed by CMP/dCMP kinase: E5139_11795.
- Cytidine => CMP. GTP + Cytidine <=> GDP + CMP (R00517, EC 2.7.1.48). Catalysed by uridine kinase: E5139_09810.
- Cytidine => Uridine. Cytidine + H2O <=> Uridine + Ammonia (R01878, EC 3.5.4.5). Catalysed by cytidine deaminase: cdd (E5139_01000).
- dUMP => dUDP. ATP + dUMP <=> ADP + dUDP (R02098, EC 2.7.4.9). Catalysed by dTMP kinase: E5139_10210.
- dUMP => Deoxyuridine. dUMP + H2O <=> Deoxyuridine + Orthophosphate (R02102, EC 3.1.3.5). Catalysed by 5'/3'-nucleotidase: surE.
- dCMP => Deoxycytidine. dCMP + H2O <=> Deoxycytidine + Orthophosphate (R01664, EC 3.1.3.5). Catalysed by 5'/3'-nucleotidase: surE.
- dCMP <=> dCDP. ATP + dCMP <=> ADP + dCDP (R01665, EC 2.7.4.25). Catalysed by CMP/dCMP kinase: E5139_11795.
- Deoxycytidine => Deoxyuridine. Deoxycytidine + H2O <=> Deoxyuridine + Ammonia (R02485, EC 3.5.4.5). Catalysed by cytidine deaminase: cdd.
- dCTP => dUTP. dCTP + H2O <=> dUTP + Ammonia (R02325, EC 3.5.4.13). Catalysed by dCTP deaminase: E5139_03430.
- dTMP => Thymidine. dTMP + H2O <=> Thymidine + Orthophosphate (R01569, EC 3.1.3.5). Catalysed by 5'/3'-nucleotidase: surE.
- Xanthosine 5'-phosphate => Xanthosine. Xanthosine 5'-phosphate + H2O <=> Xanthosine + Orthophosphate (R02719, EC 3.1.3.5). Catalysed by 5'/3'-nucleotidase: surE.
- XTP => Xanthosine 5'-phosphate. XTP + H2O <=> Xanthosine 5'-phosphate + Diphosphate (R02720, EC 3.6.1.66). Catalysed by XTP/dITP diphosphohydrolase: E5139_09055.
- dIDP <=> dITP. ATP + dIDP <=> ADP + dITP (R03530, EC 2.7.4.6). Catalysed by nucleoside-diphosphate kinase: E5139_00395.
- dITP => 2'-Deoxyinosine 5'-phosphate. dITP + H2O <=> 2'-Deoxyinosine 5'-phosphate + Diphosphate (R03531, EC 3.6.1.66). Catalysed by XTP/dITP diphosphohydrolase: E5139_09055.
- 2'-Deoxyinosine 5'-phosphate => Deoxyinosine. 2'-Deoxyinosine 5'-phosphate + H2O <=> Deoxyinosine + Orthophosphate (R12958, EC 3.1.3.5). Catalysed by 5'/3'-nucleotidase: surE.
- IDP <=> ITP. ATP + IDP <=> ADP + ITP (R00722, EC 2.7.4.6). Catalysed by nucleoside-diphosphate kinase: E5139_00395.
- dAMP <=> dADP. ATP + dAMP <=> ADP + dADP (R01547, EC 2.7.4.3). Catalysed by adenylate kinase: E5139_11805; adenylate kinase: E5139_15000.
- dAMP => Deoxyadenosine. dAMP + H2O <=> Deoxyadenosine + Orthophosphate (R02088, EC 3.1.3.5). Catalysed by 5'/3'-nucleotidase: surE.

[Modules complete in this genome]
- Adenine ribonucleotide biosynthesis, IMP => ADP,ATP (M00049)
- Pyrimidine ribonucleotide biosynthesis, UMP => UDP/UTP,CDP/CTP (M00052)
- Deoxyribonucleotide biosynthesis, ADP/GDP/CDP/UDP => dATP/dGTP/dCTP/dUTP (M00053)
- Pyrimidine deoxyribonucleotide biosynthesis, UDP => dTTP (M00938)
